One subsystem of 29466.0 (lanl/friendlyNets), a genome-scale metabolic model of Veillonella parvula: 12 reactions and 11 genes.
The model file names no subsystems; reactions are grouped by the subsystem or pathway that their identifiers have in BiGG, VMH, KEGG or MetaCyc, so a group may be only a fragment of its pathway.

1. ATP:D-ribose 5-phosphotransferase, EC 2.7.1.15
   D-Ribose + ATP -> ADP + H+ + ribose-5-phosphate  (cytosol)
   Genes: WP_008714419.1 or WP_077707936.1

2. D-ribose-5-phosphate aldose-ketose-isomerase, EC 5.3.1.6
   ribose-5-phosphate <-> D-Ribulose5-phosphate  (cytosol)
   Genes: WP_024061895.1

3. D-Ribulose-5-phosphate 3-epimerase, EC 5.1.3.1
   D-Ribulose5-phosphate <-> D-Xylulose5-phosphate  (cytosol)
   Genes: WP_004695686.1

4. Sedoheptulose-7-phosphate:D-glyceraldehyde-3-phosphate glycolaldehyde transferase, EC 2.2.1.1
   Glyceraldehyde3-phosphate + Sedoheptulose7-phosphate <-> ribose-5-phosphate + D-Xylulose5-phosphate  (cytosol)
   Genes: CKV63_RS04095 [WP_012864276.1] or WP_004697368.1

5. ATP:D-ribose-5-phosphate diphosphotransferase, EC 2.7.6.1
   ATP + ribose-5-phosphate <-> AMP + H+ + PRPP  (cytosol)
   Genes: CKV63_RS03100 [WP_004693255.1]

6. D-Ribose 1,5-phosphomutase, EC 5.4.2.2, 5.4.2.7
   Ribose 1-phosphate <-> ribose-5-phosphate  (cytosol)
   Genes: WP_077708360.1

7. 6-Phospho-D-glucono-1,5-lactone lactonohydrolase, EC 3.1.1.31
   6-phospho-D-glucono-1-5-lactone + H2O -> 6-Phospho-D-gluconate + H+  (cytosol)
   Genes: WP_077707619.1

8. 2-Deoxy-D-ribose 1-phosphate 1,5-phosphomutase, EC 5.4.2.7
   deoxyribose-1-phosphate <-> deoxyribose-5-phosphate  (cytosol)
   Genes: WP_077708360.1

9. 2-deoxy-D-ribose-5-phosphate acetaldehyde-lyase (D-glyceraldehyde-3-phosphate-forming), EC 4.1.2.4
   deoxyribose-5-phosphate <-> Acetaldehyde + Glyceraldehyde3-phosphate  (cytosol)
   Genes: WP_004698377.1

10. sedoheptulose-7-phosphate:D-glyceraldehyde-3-phosphate glyceronetransferase, EC 2.2.1.2
   Glyceraldehyde3-phosphate + Sedoheptulose7-phosphate <-> D-fructose-6-phosphate + D-Erythrose4-phosphate  (cytosol)
   Genes: WP_058948504.1

11. TRANSALDOL-RXN, EC 2.2.1.2
   Glyceraldehyde3-phosphate + Sedoheptulose7-phosphate -> D-Erythrose4-phosphate + 6-O-phosphonato-beta-D-fructofuranose  (cytosol)

12. Deoxyribokinase, EC 2.7.1.15
   ADP + H+ + deoxyribose-5-phosphate <-> Thyminose + ATP  (cytosol)
   Genes: WP_008714419.1 or WP_077707936.1

Genes: WP_024061895.1, WP_008714419.1, WP_077707936.1, WP_004695686.1, WP_077707619.1, WP_058948504.1, WP_077708360.1, WP_004698377.1, CKV63_RS03100, CKV63_RS04095, WP_004697368.1

Subsystem: Pentose phosphate pathway